A KEGG organism pathway
Organism: Polaribacter sp. MED152 (Prokaryotes > Bacteria > Bacteroidota > Polaribacter)
Projected from a reference pathway through KEGG orthologs, so not all of it need apply to this organism.

Reaction sequence 1 (genes listed for only part of it)
1) Propanoyl-CoA => (S)-Methylmalonyl-CoA. Reaction R01859. No gene is listed for this step.
2) (S)-Methylmalonyl-CoA <=> (R)-Methylmalonyl-CoA. (R)-Methylmalonyl-CoA <=> (S)-Methylmalonyl-CoA (R02765, EC 5.1.99.1). Catalysed by methylmalonyl-CoA/ethylmalonyl-CoA epimerase: MED152_09675.
3) (R)-Methylmalonyl-CoA <=> Succinyl-CoA (R00833, EC 5.4.99.2). Catalysed by methylmalonyl-CoA mutase: mutA (MED152_05475), mutB (MED152_05480).

Further reactions
Propanoyl-CoA <=> Propionyladenylate. Propionyladenylate + CoA <=> AMP + Propanoyl-CoA (R00926, EC 6.2.1.1). Catalysed by acetyl-CoA synthetase: acs (MED152_13179).
Propionyladenylate <=> Propanoate. ATP + Propanoate <=> Diphosphate + Propionyladenylate (R01354, EC 6.2.1.1). Catalysed by acetyl-CoA synthetase: acs.
Propanoyl phosphate <=> Propanoyl-CoA. Propanoyl-CoA + Orthophosphate <=> Propanoyl phosphate + CoA (R00921, EC 2.3.1.8). Catalysed by phosphate acetyltransferase: pta (MED152_00555).
Thiamin diphosphate + 2-Oxobutanoate => 2-(alpha-Hydroxypropyl)thiamine diphosphate. 2-Oxobutanoate + Thiamin diphosphate <=> 2-(alpha-Hydroxypropyl)thiamine diphosphate + CO2 (R10996, EC 1.2.4.4). Catalysed by 2-oxoisovalerate dehydrogenase E1 component: MED152_02205.
2-(alpha-Hydroxypropyl)thiamine diphosphate + Enzyme N6-(lipoyl)lysine <=> Enzyme N6-(S-propyldihydrolipoyl)lysine + Thiamin diphosphate (R10997, EC 1.2.4.4). Catalysed by 2-oxoisovalerate dehydrogenase E1 component: MED152_02205.
Enzyme N6-(dihydrolipoyl)lysine => Enzyme N6-(lipoyl)lysine. Enzyme N6-(dihydrolipoyl)lysine + NAD+ <=> Enzyme N6-(lipoyl)lysine + NADH + H+ (R07618, EC 1.8.1.4). Catalysed by dihydrolipoyl dehydrogenase: MED152_09985, MED152_03895.
Propanoate <=> Propanoyl phosphate. ATP + Propanoate <=> ADP + Propanoyl phosphate (R01353, EC 2.7.2.1). Catalysed by acetate kinase: ackA (MED152_00550).
Acetyl-CoA => Malonyl-CoA. ATP + Acetyl-CoA + HCO3- <=> ADP + Orthophosphate + Malonyl-CoA (R00742, EC 6.4.1.2). Catalysed by acetyl-CoA carboxylase, biotin carboxylase subunit: accC (MED152_09235); acetyl-CoA carboxylase carboxyl transferase subunit alpha: accA (MED152_03425); acetyl-CoA carboxylase carboxyl transferase subunit beta: accD (MED152_11114); acetyl-CoA carboxylase biotin carboxyl carrier protein: MED152_09230.
Succinate <=> Succinyl-CoA. ATP + Succinate + CoA <=> ADP + Orthophosphate + Succinyl-CoA (R00405, EC 6.2.1.5). Catalysed by succinyl-CoA synthetase alpha subunit: sucD (MED152_02240); succinyl-CoA synthetase beta subunit: sucC (MED152_03460).

Name of this pathway: Propanoate metabolism - Polaribacter sp. MED152
KEGG pathway pom00640
Class: Metabolism > Carbohydrate metabolism
